One subsystem of AGORA2 Escherichia coli 2362 75, a genome-scale metabolic model of Escherichia coli 2362 75, version 2.01: 5 reactions and 8 genes.

1. Propanoate:CoA ligase (AMP-forming) irreversible
   ATP + H+ + Propionate => Propinol adenylate + Diphosphate  (cytosol)
   Genes: WP_000078221.1 or EC236275_RS17215

2. Propinol Adenylate:Coa Ligase (AMP-Forming) Ec:6.2.1.17 Ec:6.2.1.1
   Propinol adenylate + CoA <=> AMP + H+ + Propanoyl-CoA  (cytosol)
   Genes: EC236275_RS17215 or WP_000078221.1

3. ATP:(R)-Glycerate 3-Phosphotransferase Ec:2.7.1.31
   ATP + D-glycerate => 3-Phospho-D-glycerate + ADP + H+  (cytosol)
   Genes: (EC236275_RS22640 or WP_001339221.1) or (EC236275_RS13105 or WP_001339630.1 or EC236275_RS08050)

4. Isocitrate:NADP+ Oxidoreductase (Decarboxylating) Ec:1.1.1.42
   Isocitrate + NADP+ <=> oxalatosuccinate(3-) + H+ + NADPH  (cytosol)
   Genes: EC236275_RS14055

5. Oxalosuccinate:NADP+ Oxidoreductase (Decarboxylating) Ec:1.1.1.42
   oxalatosuccinate(3-) + H+ => 2-Oxoglutarate + CO2  (cytosol)
   Genes: EC236275_RS14055

Genes: EC236275_RS14055, EC236275_RS17215, WP_000078221.1, EC236275_RS22640, WP_001339221.1, EC236275_RS13105, WP_001339630.1, EC236275_RS08050

Subsystem: Unassigned